Cardiolipin Biosynthesis CL(12:0/15:0/15:1(9Z)/18:1(9Z)) (PW006843)

Organism: Saccharomyces cerevisiae S288C
Source: YMDB

Reactions of these enzymes among the pathway's metabolites
1. PA(12:0/15:0) + Hydrogen Ion + Cytidine triphosphate => Pyrophosphate + CDP-DG(12:0/15:0); enzyme: Phosphatidate cytidylyltransferase (CDS1), Phosphatidate cytidylyltransferase, mitochondrial (TAM41)
2. CDP-DG(12:0/15:0) + Glycerol 3-phosphate => PGP(16:0/16:0) + Hydrogen Ion + Cytidine monophosphate; enzyme: CDP-diacylglycerol--glycerol-3-phosphate 3-phosphatidyltransferase (PGS1)
3. PGP(16:0/16:0) + water => phosphate + PG(16:0/16:0); enzyme: Phosphatidylglycerophosphatase GEP4, mitochondrial (GEP4)
4. PG(16:0/16:0) + CDP-DG(15:1(9Z)/18:1(9Z)) => Cytidine monophosphate + Hydrogen Ion + CL(12:0/15:0/15:1(9Z)/18:1(9Z)); enzyme: Cardiolipin synthase (CRD1)
5. CL(12:0/15:0/15:1(9Z)/18:1(9Z)) => 1-MLCL(0:0/12:0/15:0/15:1(9Z)); enzyme: Cld1p (N1P9W4)
6. 2-MLCL(12:0/15:0/15:1(9Z)/0:0) => CL(12:0/15:0/15:1(9Z)/18:1(9Z)); enzyme: Taz1p (N1NWI7)

Proteins
Probable 1-acyl-sn-glycerol-3-phosphate acyltransferase (SLC1, YDL052C, P33333); Glycerol-3-phosphate O-acyltransferase 1 (GPT1, YBL011W, P32784); Glycerol-3-phosphate O-acyltransferase 2 (GPT2, YKR067W, P36148); Lysophospholipid acyltransferase (ALE1, YOR175C, Q08548); CDP-diacylglycerol--glycerol-3-phosphate 3-phosphatidyltransferase (PGS1, YCL004W, P25578); Phosphatidate cytidylyltransferase (CDS1, YBR029C, P38221); Cardiolipin synthase (CRD1, YDL142C, Q07560); Lipase 5 (TGL5, YOR081C, Q12043); Lipase 4 (TGL4, YKR089C, P36165); Phosphatidylglycerophosphatase GEP4, mitochondrial (GEP4, YHR100C, P38812); Taz1p (N1NWI7); Cld1p (N1P9W4); Mitochondrial distribution and morphology protein 35 (MDM35, YKL053C-A, O60200); Mitochondrial distribution and morphology protein 10 (MDM10, YAL010C, P18409); Maintenance of mitochondrial morphology protein 1 (MMM1, YLL006W, P41800); Mitochondrial distribution and morphology protein 34 (MDM34, YGL219C, P53083); Phosphatidate cytidylyltransferase, mitochondrial (TAM41, YGR046W, P53230); Protein UPS1, mitochondrial (UPS1, YLR193C, Q05776); Lysophosphatidic acid:oleoyl-CoA acyltransferase 1 (LOA1, YPR139C, Q06508); Mitochondrial distribution and morphology protein 12 (MDM12, YOL009C, Q92328)

Metabolites
Coenzyme A; Glycerol 3-phosphate; Pyrophosphate; LPA(16:0/0:0); Cytidine triphosphate; Palmityl-CoA; Dihydroxyacetone phosphate; Cytidine monophosphate; NADPH; NADP; hexadec-2-enoyl-CoA; palmitoyl-CoA; hydron; water; phosphate; PA(16:0/16:1(9Z)); CL(12:0/15:0/15:1(9Z)/18:1(9Z)); 1-MLCL(0:0/12:0/15:0/15:1(9Z)); 2-MLCL(12:0/15:0/15:1(9Z)/0:0); CDP-DG(12:0/15:0); CDP-DG(15:1(9Z)/18:1(9Z)); PA(12:0/15:0); PGP(16:0/16:0); PG(16:0/16:0); Glycerone phosphate